Murein Recycling in an organism or community that the file does not name
Subsystem of SRR9206123.asm1 (Gibbons-Lab/2021_microbiome_course_data), a genome-scale metabolic model of an organism or community that the file does not name. It holds 17 reactions and 9 genes.
The model file names no subsystems; reactions are grouped by the subsystem or pathway that their identifiers have in BiGG, VMH, KEGG or MetaCyc, so a group may be only a fragment of its pathway.

reaction | equation | compartment | EC | gene rule | PMID
LALGP: L-alanyl-gamma-L-glutamate peptidase | L-alanine-L-glutamate + H2O -> L-Alanine + L-Glutamate | cytosol | 3.4.13.18 | k141_58_13 | -
MDDEP2pp: Murein D,D-endopeptidase (murein3px4p) (periplasm) | H2O + Two disacharide linked murein units, tripeptide crosslinked tetrapeptide (A2pm->D-ala) (middle of chain) -> Two linked disacharide tetrapeptide and tripeptide murein units (uncrosslinked, middle of chain) | periplasm | - | k141_42_63 | -
MLTGY2pp: Murein lytic transglycosylase (murein4p3p) (periplasm) | Two linked disacharide tetrapeptide and tripeptide murein units (uncrosslinked, middle of chain) -> N-Acetyl-D-glucosamine(anhydrous)N-Acetylmuramyl-tripeptide + N-Acetyl-D-glucosamine(anhydrous)N-Acetylmuramyl-tetrapeptide | periplasm | - | k141_32_9 | -
AGM3PApp: N-Acetyl-D-glucosamine(anhydrous)N-Acetylmuramyl-tripeptide amidase (periplasm) | N-Acetyl-D-glucosamine(anhydrous)N-Acetylmuramyl-tripeptide + H2O -> L-alanine-D-glutamate-meso-2,6-diaminoheptanedioate + N-Acetyl-D-glucosamine(anhydrous)N-Acetylmuramic acid | periplasm | - | k141_62_37 | -
AGM4PApp: N-Acetyl-D-glucosamine(anhydrous)N-Acetylmuramyl-tetrapeptide amidase (periplasm) | N-Acetyl-D-glucosamine(anhydrous)N-Acetylmuramyl-tetrapeptide + H2O -> L-alanine-D-glutamate-meso-2,6-diaminoheptanedioate-D-alanine + N-Acetyl-D-glucosamine(anhydrous)N-Acetylmuramic acid | periplasm | - | k141_62_37 | -
4PEPTabcpp: Tetrapeptide (LalaDgluMdapDala) transport via ABC system (periplasm) | L-alanine-D-glutamate-meso-2,6-diaminoheptanedioate-D-alanine [periplasm] + ATP [cytosol] + H2O [cytosol] -> L-alanine-D-glutamate-meso-2,6-diaminoheptanedioate-D-alanine [cytosol] + ADP [cytosol] + H+ [cytosol] + Phosphate [cytosol] | several | - | - | -
4PCP: Tetrapeptide L,D-carboxypeptidase | L-alanine-D-glutamate-meso-2,6-diaminoheptanedioate-D-alanine + H2O -> L-alanine-D-glutamate-meso-2,6-diaminoheptanedioate + D-Alanine | cytosol | - | k141_46_112 | -
UM3PL: UDP-N-acetylmuramate:L-alanyl-gamma-D-glutamyl-meso-diaminopimelate ligase | L-alanine-D-glutamate-meso-2,6-diaminoheptanedioate + ATP + UDP-N-acetylmuramate -> ADP + H+ + Phosphate + UDP-N-acetylmuramoyl-L-alanyl-D-gamma-glutamyl-meso-2,6-diaminopimelate | cytosol | - | k141_45_279 | -
UM4PL: UDP-N-acetylmuramate:L-alanyl-gamma-D-glutamyl-meso-diaminopimelate-D-alanine ligase | L-alanine-D-glutamate-meso-2,6-diaminoheptanedioate-D-alanine + ATP + UDP-N-acetylmuramate -> ADP + H+ + Phosphate + UDP-N-acetylmuramoyl-L-alanyl-D-gamma-glutamyl-meso-2,6-diaminopimelate-D-alanine | cytosol | - | k141_45_279 | -
UM4PCP: UDP-N-acetylmuramoyl-L-alanyl-D-gamma-glutamyl-meso-2,6-diaminopimelate-D-alanine L,D-carboxypeptidase | H2O + UDP-N-acetylmuramoyl-L-alanyl-D-gamma-glutamyl-meso-2,6-diaminopimelate-D-alanine -> D-Alanine + UDP-N-acetylmuramoyl-L-alanyl-D-gamma-glutamyl-meso-2,6-diaminopimelate | cytosol | - | k141_46_112 | -
MDDEP3pp: Murein D,D-endopeptidase (murein5px4p) (periplasm) | H2O + Two disacharide linked murein units, pentapeptide crosslinked tetrapeptide (A2pm->D-ala) (middle of chain) -> Two linked disacharide pentapeptide and tetrapeptide murein units (uncrosslinked, middle of chain) | periplasm | - | k141_42_63 | -
MDDEP4pp: Murein D,D-endopeptidase (murein4px4px4p) (periplasm) | H2O + Three disacharide linked murein units (tetrapeptide crosslinked tetrapeptide (A2pm->D-ala) & tetrapeptide corsslinked tetrapeptide (A2pm->D-ala)) (middle of chain) -> Three disacharide linked murein units (tetrapeptide crosslinked tetrapeptide (A2pm->D-ala), one uncrosslinked tetrapaptide) (middle of chain) | periplasm | - | k141_42_63 | -
MLTGY4pp: Murein lytic transglycosylase (murein4px4p4p) (periplasm) | Three disacharide linked murein units (tetrapeptide crosslinked tetrapeptide (A2pm->D-ala), one uncrosslinked tetrapaptide) (middle of chain) -> N-Acetyl-D-glucosamine(anhydrous)N-Acetylmuramyl-tetrapeptide + Two disacharide linked murein units, tetrapeptide corsslinked tetrapeptide (A2pm->D-ala) (middle of chain) | periplasm | - | k141_32_9 | -
MDDEP1pp: Murein D,D-endopeptidase (murein4px4p) (periplasm) | H2O + Two disacharide linked murein units, tetrapeptide corsslinked tetrapeptide (A2pm->D-ala) (middle of chain) -> Two linked disacharide tetrapeptide murein units (uncrosslinked, middle of chain) | periplasm | - | k141_42_63 | -
MLTGY1pp: Murein lytic transglycosylase (murein4p4p) (periplasm) | Two linked disacharide tetrapeptide murein units (uncrosslinked, middle of chain) -> 2 N-Acetyl-D-glucosamine(anhydrous)N-Acetylmuramyl-tetrapeptide | periplasm | - | k141_32_9 | -
MLDEP1pp: Murein L,D-endopeptidase (murein3px3p) (periplasm) | H2O + Two disacharide linked murein units, tripeptide crosslinked tripeptide (A2pm->A2pm) (middle of chain) -> Two linked disacharide tripeptide murein units (uncrosslinked, middle of chain) | periplasm | - | k141_45_92 or k141_58_134 or k141_59_166 | -
MLTGY3pp: Murein lytic transglycosylase (murein3p3p) (periplasm) | Two linked disacharide tripeptide murein units (uncrosslinked, middle of chain) -> 2 N-Acetyl-D-glucosamine(anhydrous)N-Acetylmuramyl-tripeptide | periplasm | - | k141_32_9 | -

Genes: k141_46_112, k141_62_37, k141_58_13, k141_42_63, k141_45_92, k141_58_134, k141_59_166, k141_32_9, k141_45_279